One subsystem of Model Exported from COBRA Toolbox (emilpaulitz/PCM), a genome-scale metabolic model of an organism or community that the file does not name: 7 reactions and 8 genes.

- Glutamine + H+, proton + Chorismate → Glutamate + 4-Amino-4-deoxychorismate in the chloroplast. chorismate:L-glutamine aminotransferase; 2.6.1.85, encoded by ATYo_0_2G27870.
- 4-Amino-4-deoxychorismate → Pyruvate + H+, proton + 4-Aminobenzoate; p-ABA in the chloroplast. 4-amino-4-deoxychorismate pyruvate-lyase; 4.1.3.38, encoded by ATYo_0_2G28560 and At1g24807 and At3g55870 and At5g57890.
- 4-Amino-4-deoxychorismate → Pyruvate + H+, proton + 4-Aminobenzoate; p-ABA in the chloroplast. 4-amino-4-deoxychorismate pyruvate-lyase; 4.1.3.38, encoded by ATYo_0_2G28560 and At1g24909 and At3g55870 and At5g57890.
- 4-Amino-4-deoxychorismate → Pyruvate + H+, proton + 4-Aminobenzoate; p-ABA in the chloroplast. 4-amino-4-deoxychorismate pyruvate-lyase; 4.1.3.38, encoded by ATYo_0_2G28560 and At1g25220 and At3g55870 and At5g57890.
- 4-Amino-4-deoxychorismate → Pyruvate + H+, proton + 4-Aminobenzoate; p-ABA in the chloroplast. 4-amino-4-deoxychorismate pyruvate-lyase; 4.1.3.38, encoded by ATYo_0_2G28560 and At1g24807 and At5g05730 and At5g57890.
- 4-Amino-4-deoxychorismate → Pyruvate + H+, proton + 4-Aminobenzoate; p-ABA in the chloroplast. 4-amino-4-deoxychorismate pyruvate-lyase; 4.1.3.38, encoded by ATYo_0_2G28560 and At1g24909 and At5g05730 and At5g57890.
- 4-Amino-4-deoxychorismate → Pyruvate + H+, proton + 4-Aminobenzoate; p-ABA in the chloroplast. 4-amino-4-deoxychorismate pyruvate-lyase; 4.1.3.38, encoded by ATYo_0_2G28560 and At1g25220 and At5g05730 and At5g57890.

Subsystem: MetaCyc:4-aminobenzoate biosynthesis I